One subsystem of bin88.mdl (vicru93/Community-scale-metabolic-modelling-in-AD), a genome-scale metabolic model of an organism or community that the file does not name: 7 reactions and 14 genes.
The model file names no subsystems; reactions are grouped by the subsystem or pathway that their identifiers have in BiGG, VMH, KEGG or MetaCyc, so a group may be only a fragment of its pathway.

- UTP + D-Tagatose 6-phosphate => UDP + H+ + D-Tagatose 1,6-biphosphate in the cytosol. UTP:D-Tagatose 6-phosphate 1-phosphotransferase (EC 2.7.1.11), encoded by bin88.fa_assembly.RAST.CDS.2547 and bin88.fa_assembly.RAST.CDS.1226_mRNA and bin88.fa_assembly.RAST.CDS.1226 and bin88.fa_assembly.RAST.CDS.2547_mRNA.
- ATP + D-Tagatose 6-phosphate <=> ADP + H+ + D-Tagatose 1,6-biphosphate in the cytosol. ATP:D-tagatose-6-phosphate 1-phosphotransferase (EC 2.7.1.56, 2.7.1.144, 2.7.1.11), encoded by bin88.fa_assembly.RAST.CDS.2547 and bin88.fa_assembly.RAST.CDS.1226_mRNA and bin88.fa_assembly.RAST.CDS.1226 and bin88.fa_assembly.RAST.CDS.2547_mRNA.
- ITP + D-Tagatose 6-phosphate <=> H+ + IDP + D-Tagatose 1,6-biphosphate in the cytosol. ITP:D-Tagatose 6-phosphate 1-phosphotransferase (EC 2.7.1.11), encoded by bin88.fa_assembly.RAST.CDS.2547 and bin88.fa_assembly.RAST.CDS.1226_mRNA and bin88.fa_assembly.RAST.CDS.1226 and bin88.fa_assembly.RAST.CDS.2547_mRNA.
- CTP + D-Tagatose 6-phosphate => H+ + CDP + D-Tagatose 1,6-biphosphate in the cytosol. CTP:D-Tagatose 6-phosphate 1-phosphotransferase (EC 2.7.1.11), encoded by bin88.fa_assembly.RAST.CDS.2547 and bin88.fa_assembly.RAST.CDS.1226_mRNA and bin88.fa_assembly.RAST.CDS.1226 and bin88.fa_assembly.RAST.CDS.2547_mRNA.
- UDP-glucose <=> UDP-galactose in the cytosol. UDPglucose 4-epimerase (EC 5.1.3.2), encoded by bin88.fa_assembly.RAST.CDS.765_mRNA and bin88.fa_assembly.RAST.CDS.2640 and bin88.fa_assembly.RAST.CDS.770_mRNA and bin88.fa_assembly.RAST.CDS.765 and bin88.fa_assembly.RAST.CDS.2640_mRNA and bin88.fa_assembly.RAST.CDS.770.
- UDP-galactose <=> UDP-D-galacto-1,4-furanose in the cytosol. UDP-D-galactopyranose furanomutase (EC 5.4.99.9), encoded by bin88.fa_assembly.RAST.CDS.3043_mRNA and bin88.fa_assembly.RAST.CDS.3043.
- H2O + LACT <=> Galactose + ALPHA-D-GLUCOSE in the cytosol. Lactose galactohydrolase (EC 3.2.1.23, 3.2.1.108), encoded by bin88.fa_assembly.RAST.CDS.1028 and bin88.fa_assembly.RAST.CDS.1028_mRNA.

Subsystem: Galactose metabolism